yHMPu5000034710_Kluyveromyces_dobzhanskii (Yeast-Species-GEMs, models): Oxidative phosphorylation
Organism: The Consensus Genome-Scale Metabolic Model of Yeast
12 reactions and 27 genes.

1. ATPase, cytosolic (r_0227), EC 3.6.1.5, 3.6.3.6
   ATP [cytoplasm] + H2O [cytoplasm] => ADP [cytoplasm] + H+ [extracellular] + phosphate [cytoplasm]
   Genes: YND1 [A0A0A8L6Q5_9SACH]

2. Heme O synthase (r_0531), EC 2.5.1.-
   farnesyl diphosphate + ferroheme b + H2O => diphosphate + heme o  (mitochondrion)
   Genes: COX10 [A0A0A8L4H8_9SACH]

3. inorganic diphosphatase (r_0568), EC 3.6.1.1
   diphosphate + H2O => H+ + 2 phosphate  (cytoplasm)
   Genes: IPP1 [A0A0A8L746_9SACH]

4. inorganic diphosphatase (r_0569), EC 3.6.1.1
   diphosphate + H2O => H+ + 2 phosphate  (mitochondrion)
   Genes: PPA2 [A0A0A8L735_9SACH]

5. succinate dehydrogenase (ubiquinone-6) (r_1021), EC 1.3.5.1
   succinate + ubiquinone-6 <=> fumarate + ubiquinol-6  (mitochondrion)
   Genes: (SDH4 [A0A0A8L559_9SACH] and YJL045W and SDH3 [A0A0A8LCR6_9SACH] and SDH2 [A0A0A8L5G6_9SACH]) or (SDH4 [A0A0A8L559_9SACH] and SDH3 [A0A0A8LCR6_9SACH] and SDH1 [A0A0A8L3X2_9SACH] and SDH2 [A0A0A8L5G6_9SACH]) or (SHH4 [YLR164W] and YJL045W and SDH3 [A0A0A8LCR6_9SACH] and SDH2 [A0A0A8L5G6_9SACH])

6. V-ATPase, Golgi (r_1085), EC 3.1.-.-, 3.6.3.14
   ATP [cytoplasm] + H+ [cytoplasm] + H2O [cytoplasm] => ADP [cytoplasm] + 2 H+ [Golgi] + phosphate [cytoplasm]
   Genes: VMA2 [A0A0A8L670_9SACH] and VMA1 [A0A0A8LBT6_9SACH] and VMA3 [A0A0A8LA97_9SACH] and VMA8 [A0A0A8L8F3_9SACH] and VMA7 [A0A0A8L233_9SACH] and VMA16 [A0A0A8L958_9SACH] and VMA10 [A0A0A8L2D4_9SACH] and VMA5 [A0A0A8LDM9_9SACH] and VMA6 [A0A0A8KZT5_9SACH] and STV1 [A0A0A8L2D7_9SACH] and VMA4 [A0A0A8LAX2_9SACH] and VMA11 [A0A0A8L509_9SACH] and VMA13 [A0A0A8L7Z3_9SACH]

7. V-ATPase, vacuole (r_1086), EC 3.1.-.-, 3.6.3.14
   ATP [cytoplasm] + H+ [cytoplasm] + H2O [cytoplasm] => ADP [cytoplasm] + 2 H+ [vacuole] + phosphate [cytoplasm]
   Genes: VMA2 [A0A0A8L670_9SACH] and VMA1 [A0A0A8LBT6_9SACH] and VMA3 [A0A0A8LA97_9SACH] and VMA8 [A0A0A8L8F3_9SACH] and VMA7 [A0A0A8L233_9SACH] and VMA16 [A0A0A8L958_9SACH] and VMA10 [A0A0A8L2D4_9SACH] and VMA5 [A0A0A8LDM9_9SACH] and VMA6 [A0A0A8KZT5_9SACH] and VPH1 [YOR270C] and VMA4 [A0A0A8LAX2_9SACH] and VMA11 [A0A0A8L509_9SACH] and VMA13 [A0A0A8L7Z3_9SACH]

8. acetyl-CoA ACP transacylase (r_0099)
   acetyl-CoA + ACP1 <=> acetyl-ACP + CoA  (mitochondrion)
   Genes: ACP1 [A0A0A8L5I2_9SACH]

9. B-ketoacyl-ACP synthase (acetoacetyl-ACP) (r_2142), EC 2.3.1.41
   acetyl-ACP + carboxyacetyl-ACP + H+ => CO2 + ACP1 + acetoacetyl-ACP  (mitochondrion)
   Genes: CEM1 [A0A0A8L202_9SACH] and ACP1 [A0A0A8L5I2_9SACH]

10. malonyl-CoA-ACP transacylase (r_0721), EC 2.3.1.39
   malonyl-CoA + ACP1 <=> carboxyacetyl-ACP + CoA  (mitochondrion)
   Genes: ACP1 [A0A0A8L5I2_9SACH] and MCT1 [A0A0A8L5T1_9SACH]

11. B-ketoacyl-ACP synthase (3-oxo-hexanoyl-ACP) (r_2143), EC 2.3.1.41
   carboxyacetyl-ACP + H+ + butanoyl-ACP => CO2 + ACP1 + 3-oxo-hexanoyl-ACP  (mitochondrion)
   Genes: CEM1 [A0A0A8L202_9SACH] and ACP1 [A0A0A8L5I2_9SACH]

12. B-ketoacyl-ACP synthase (3-oxo-octanoyl-ACP) (r_2144), EC 2.3.1.41
   carboxyacetyl-ACP + H+ + hexanoyl-ACP => CO2 + ACP1 + 3-oxo-octanoyl-ACP  (mitochondrion)
   Genes: CEM1 [A0A0A8L202_9SACH] and ACP1 [A0A0A8L5I2_9SACH]

Genes: ACP1, YND1, COX10, IPP1, PPA2, MCT1, SDH4, YJL045W, SDH3, SDH2, SDH1, SHH4, CEM1, VMA2, VMA1, VMA3, VMA8, VMA7, VMA16, VMA10, VMA5, VMA6, STV1, VMA4, VMA11, VMA13, VPH1